Transport, Inner Membrane in Staphylococcus lugdunensis HKU09 01
Subsystem of EMBL GEMs Staphylococcus lugdunensis HKU09 01, a genome-scale metabolic model of Staphylococcus lugdunensis HKU09 01. It holds 52 reactions and 15 genes.
The model file names no subsystems; reactions are grouped by the subsystem or pathway that their identifiers have in BiGG, VMH, KEGG or MetaCyc, so a group may be only a fragment of its pathway.

reaction | equation | compartment | EC | gene rule | PMID
2-Acyl-sn-glycero-3-phosphoethanolamine (n-C12:0) transporter via facilitated diffusion (periplasm) | 2-Acyl-sn-glycero-3-phosphoethanolamine (n-C12:0) [periplasm] => 2-Acyl-sn-glycero-3-phosphoethanolamine (n-C12:0) [cytosol] | several | - | - | -
2-Acyl-sn-glycero-3-phosphoethanolamine (n-C14:0) transporter via facilitated diffusion (periplasm) | 2-Acyl-sn-glycero-3-phosphoethanolamine (n-C14:0) [periplasm] => 2-Acyl-sn-glycero-3-phosphoethanolamine (n-C14:0) [cytosol] | several | - | - | -
2-Acyl-sn-glycero-3-phosphoethanolamine (n-C14:1) transporter via facilitated diffusion (periplasm) | 2-Acyl-sn-glycero-3-phosphoethanolamine (n-C14:1) [periplasm] => 2-Acyl-sn-glycero-3-phosphoethanolamine (n-C14:1) [cytosol] | several | - | - | -
2-Acyl-sn-glycero-3-phosphoethanolamine (n-C16:0) transporter via facilitated diffusion (periplasm) | 2-Acyl-sn-glycero-3-phosphoethanolamine (n-C16:0) [periplasm] => 2-Acyl-sn-glycero-3-phosphoethanolamine (n-C16:0) [cytosol] | several | - | - | -
2-Acyl-sn-glycero-3-phosphoethanolamine (n-C18:0) transporter via facilitated diffusion (periplasm) | 2-Acyl-sn-glycero-3-phosphoethanolamine (n-C18:0) [periplasm] => 2-Acyl-sn-glycero-3-phosphoethanolamine (n-C18:0) [cytosol] | several | - | - | -
2-Acyl-sn-glycero-3-phosphoethanolamine (n-C18:1) transporter via facilitated diffusion (periplasm) | 2-Acyl-sn-glycero-3-phosphoethanolamine (n-C18:1) [periplasm] => 2-Acyl-sn-glycero-3-phosphoethanolamine (n-C18:1) [cytosol] | several | - | - | -
2-Acyl-sn-glycero-3-phosphoglycerol (n-C14:1) transporter via facilitated diffusion (periplasm) | 2-Acyl-sn-glycero-3-phosphoglycerol (n-C14:1) [periplasm] => 2-Acyl-sn-glycero-3-phosphoglycerol (n-C14:1) [cytosol] | several | - | - | -
2DHGLCNkt tpp | H+ [periplasm] + 2-Dehydro-D-gluconate [periplasm] => H+ [cytosol] + 2-Dehydro-D-gluconate [cytosol] | several | - | - | -
3OXOADPt LPAREN pp RPAREN | H+ [periplasm] + 3-Oxoadipate [periplasm] <=> H+ [cytosol] + 3-Oxoadipate [cytosol] | several | - | - | -
N-acetylmuramate transport via PEP:Pyr PTS (periplasm) | Phosphoenolpyruvate [cytosol] + N-Acetylmuramate [periplasm] => N-acetylmuramate 6-phosphate [cytosol] + Pyruvate [cytosol] | several | - | - | -
L-alanine transport in via proton symport (periplasm) | L-Alanine [periplasm] + H+ [periplasm] => L-Alanine [cytosol] + H+ [cytosol] | several | - | WP_002460133.1 | -
L-arabinose transport via proton antiport (periplasm) | L-Arabinose [cytosol] + H+ [periplasm] => H+ [cytosol] + L-Arabinose [periplasm] | several | - | WP_002478667.1 | -
L-ascorbate transport via PEP:Pyr PTS (periplasm) | Phosphoenolpyruvate [cytosol] + L-Ascorbate [periplasm] => L-ascorbate-6-phosphate [cytosol] + Pyruvate [cytosol] | several | - | - | -
L-asparate transport via proton symport (3 H) (periplasm) | L-Aspartate [periplasm] + 3 H+ [periplasm] => L-Aspartate [cytosol] + 3 H+ [cytosol] | several | - | WP_002478540.1 | -
Beta-alanine transport in via proton symport (periplasm) | Beta-Alanine [periplasm] + H+ [periplasm] => Beta-Alanine [cytosol] + H+ [cytosol] | several | - | WP_002460133.1 | -
Cellobiose transport via PEPPyr PTS | Phosphoenolpyruvate [cytosol] + Cellobiose [extracellular space] => Pyruvate [cytosol] + 6pgg c [cytosol] | several | - | - | -
Coprogen transport via ABC system (periplasm) | ATP [cytosol] + H2O [cytosol] + Coprogen [periplasm] => ADP [cytosol] + Coprogen [cytosol] + H+ [cytosol] + Phosphate [cytosol] | several | - | - | -
L-carnitine outward transport (H+ antiport) | L-Carnitine [periplasm] + H+ [periplasm] <=> L-Carnitine [cytosol] + H+ [cytosol] | several | - | - | -
L-cysteine export via facilitated transport | L-Cysteine [cytosol] => L-Cysteine [periplasm] | several | - | WP_012990788.1 | -
D-alanine transport in via proton symport (periplasm) | D-Alanine [periplasm] + H+ [periplasm] => D-Alanine [cytosol] + H+ [cytosol] | several | - | WP_002460133.1 | -
D-arabinose transport via proton antiport (periplasm) | H+ [periplasm] + D Arabinose [cytosol] => H+ [cytosol] + D Arabinose [periplasm] | several | - | WP_002478667.1 or WP_002479220.1 | -
D-serine transport in via proton symport (periplasm) | H+ [periplasm] + D-Serine [periplasm] => H+ [cytosol] + D-Serine [cytosol] | several | - | WP_002460133.1 | -
Iron(II) transport out via antiport (periplasm) | Fe2+ [cytosol] + H+ [periplasm] + Potassium [periplasm] => H+ [cytosol] + Potassium [cytosol] + Fe2+ [periplasm] | several | - | - | -
Iron (III) transport via ABC system (GTP) (periplasm) | GTP [cytosol] + H2O [cytosol] + Fe3+ [periplasm] => Fe3+ [cytosol] + GDP [cytosol] + H+ [cytosol] + Phosphate [cytosol] | several | - | WP_002478292.1 | -
Ferrioxamine E fe transport via ABC system periplasm | ATP [cytosol] + H2O [cytosol] + Ferrioxamine-E-fe [periplasm] => ADP [cytosol] + H+ [cytosol] + Phosphate [cytosol] + Ferrioxamine-E-fe [cytosol] | several | - | - | -
Ferrioxamine E facilitated transport periplasm | Ferrioxamine-E [periplasm] <=> Ferrioxamine-E [cytosol] | several | - | - | -
Fumarate transport via proton symport (3 H) (periplasm) | Fumarate [periplasm] + 3 H+ [periplasm] => Fumarate [cytosol] + 3 H+ [cytosol] | several | - | WP_002478540.1 | -
Succinate:fumarate antiporter (periplasm) | Succinate [cytosol] + Fumarate [periplasm] <=> Fumarate [cytosol] + Succinate [periplasm] | several | - | WP_002478540.1 | -
Succintate transport via proton symport (3 H) (periplasm) | 3 H+ [periplasm] + Succinate [periplasm] => 3 H+ [cytosol] + Succinate [cytosol] | several | - | WP_002478540.1 | -
Citrate transport via succinate antiport (periplasm) | Succinate [cytosol] + Citrate [periplasm] => Citrate [cytosol] + Succinate [periplasm] | several | - | WP_012990949.1 | -
Sn-glycerol-3-phosphoglycerol transport via ABC system (periplasm) | ATP [cytosol] + H2O [cytosol] + Glycerophosphoglycerol [periplasm] => ADP [cytosol] + Glycerophosphoglycerol [cytosol] + H+ [cytosol] + Phosphate [cytosol] | several | - | - | -
Sn-glycerol-3-phosphoethanolamine transport via ABC system (periplasm) | ATP [cytosol] + H2O [cytosol] + Sn-Glycero-3-phospho-1-inositol [periplasm] => ADP [cytosol] + Sn-Glycero-3-phospho-1-inositol [cytosol] + H+ [cytosol] + Phosphate [cytosol] | several | - | - | -
Glycine transport in via proton symport (periplasm) | Glycine [periplasm] + H+ [periplasm] => Glycine [cytosol] + H+ [cytosol] | several | - | WP_002460133.1 | -
H2O transport via diffusion (periplasm) | H2O [periplasm] <=> H2O [cytosol] | several | - | none (spontaneous) | -
L-alanyl-L-glutamate transport in via proton symport (periplasm) | L-alanine-L-glutamate [periplasm] + H+ [periplasm] => L-alanine-L-glutamate [cytosol] + H+ [cytosol] | several | - | AL499_RS04830 or WP_012990941.1 | -
Malate transport via proton symport (3 H) (periplasm) | 3 H+ [periplasm] + L-Malate [periplasm] => 3 H+ [cytosol] + L-Malate [cytosol] | several | - | WP_002478540.1 | -
Melibiose transport in via antiport (periplasm) | Melibiose [cytosol] + H+ [periplasm] => H+ [cytosol] + Melibiose [periplasm] | several | - | WP_002478667.1 | -
Phosphatidylethanolamine transport via ABC system (n-C12:0, periplasm) | ATP [cytosol] + H2O [cytosol] + Phosphatidylethanolamine (didodecanoyl, n-C12:0) [cytosol] => ADP [cytosol] + H+ [cytosol] + Phosphate [cytosol] + Phosphatidylethanolamine (didodecanoyl, n-C12:0) [periplasm] | several | - | AL499_RS05200 or WP_012990802.1 | -
Phosphatidylethanolamine transport via ABC system (n-C14:0, periplasm) | ATP [cytosol] + H2O [cytosol] + Phosphatidylethanolamine (ditetradecanoyl, n-C14:0) [cytosol] => ADP [cytosol] + H+ [cytosol] + Phosphate [cytosol] + Phosphatidylethanolamine (ditetradecanoyl, n-C14:0) [periplasm] | several | - | AL499_RS05200 or WP_012990802.1 | -
Phosphatidylethanolamine transport via ABC system (n-C14:1, periplasm) | ATP [cytosol] + H2O [cytosol] + Phosphatidylethanolamine (ditetradec-7-enoyl, n-C14:1) [cytosol] => ADP [cytosol] + H+ [cytosol] + Phosphate [cytosol] + Phosphatidylethanolamine (ditetradec-7-enoyl, n-C14:1) [periplasm] | several | - | AL499_RS05200 or WP_012990802.1 | -
Phosphatidylethanolamine transport via ABC system (n-C16:0, periplasm) | ATP [cytosol] + H2O [cytosol] + Phosphatidylethanolamine (dihexadecanoyl, n-C16:0) [cytosol] => ADP [cytosol] + H+ [cytosol] + Phosphate [cytosol] + Phosphatidylethanolamine (dihexadecanoyl, n-C16:0) [periplasm] | several | - | AL499_RS05200 or WP_012990802.1 | -
Phosphatidylethanolamine transport via ABC system (n-C18:0, periplasm) | ATP [cytosol] + H2O [cytosol] + Phosphatidylethanolamine (dioctadecanoyl, n-C18:0) [cytosol] => ADP [cytosol] + H+ [cytosol] + Phosphate [cytosol] + Phosphatidylethanolamine (dioctadecanoyl, n-C18:0) [periplasm] | several | - | AL499_RS05200 or WP_012990802.1 | -
Phosphatidylethanolamine transport via ABC system (n-C18:1, periplasm) | ATP [cytosol] + H2O [cytosol] + Phosphatidylethanolamine (dioctadec-11-enoyl, n-C18:1) [cytosol] => ADP [cytosol] + H+ [cytosol] + Phosphate [cytosol] + Phosphatidylethanolamine (dioctadec-11-enoyl, n-C18:1) [periplasm] | several | - | AL499_RS05200 or WP_012990802.1 | -
Phosphatidylglycerol transport via ABC system (n-C14:1, periplasm) | ATP [cytosol] + H2O [cytosol] + Phosphatidylglycerol (ditetradec-7-enoyl, n-C14:1) [cytosol] => ADP [cytosol] + H+ [cytosol] + Phosphate [cytosol] + Phosphatidylglycerol (ditetradec-7-enoyl, n-C14:1) [periplasm] | several | - | AL499_RS05200 or WP_012990802.1 | -
Phosphate transport in via three Na+ symporter (periplasm) | 3 Sodium [periplasm] + Phosphate [periplasm] => 3 Sodium [cytosol] + Phosphate [cytosol] | several | - | - | -
L-proline reversible transport via proton symport (periplasm) | H+ [periplasm] + L-Proline [periplasm] <=> H+ [cytosol] + L-Proline [cytosol] | several | - | - | -
Na+/Proline-L symporter (periplasm) | Sodium [periplasm] + L-Proline [periplasm] => Sodium [cytosol] + L-Proline [cytosol] | several | - | AL499_RS08010 | -
Putrescine transport via ABC system (periplasm) | ATP [cytosol] + H2O [cytosol] + Putrescine [periplasm] => ADP [cytosol] + H+ [cytosol] + Phosphate [cytosol] + Putrescine [cytosol] | several | 3.6.3.31 | AL499_RS05110 | -
Putrescine/ornithine antiporter (periplasm) | Ornithine [cytosol] + Putrescine [periplasm] <=> Putrescine [cytosol] + Ornithine [periplasm] | several | - | potE | -
Putrescine transport in via proton symport | H+ [periplasm] + Putrescine [periplasm] => H+ [cytosol] + Putrescine [cytosol] | several | - | potE | -
Lactose transport via proton aniport (periplasm) | Lactose [cytosol] + H+ [periplasm] => H+ [cytosol] + Lactose [periplasm] | several | - | WP_002459795.1 or WP_002478667.1 | -
Lactose transport via proton symport (periplasm) | H+ [periplasm] + Lactose [periplasm] <=> H+ [cytosol] + Lactose [cytosol] | several | - | - | -